# Microbial metabolism in diverse environments - Stenotrophomonas geniculata (part 2 of 2)
KEGG pathway sgen01120
Organism: Stenotrophomonas geniculata (Prokaryotes > Bacteria > other Gammaproteobacteria > Stenotrophomonas)
The steps and any description are KEGG's general ones. This genome's genes are matched to them by orthology.

## Further reactions
- Pyruvate <=> Acetyl-CoA. Pyruvate + CoA + NAD+ <=> Acetyl-CoA + CO2 + NADH + H+ (R00209, EC 1.2.1.104). Catalysed by pyruvate dehydrogenase E1 component: aceE (RKE57_01720), aceE (RKE57_07975); dihydrolipoyl dehydrogenase: RKE57_05905, lpdA (RKE57_13775), lpdA (RKE57_18340); pyruvate dehydrogenase E2 component (dihydrolipoyllysine-residue acetyltransferase): aceF (RKE57_18345).
- Succinate semialdehyde <=> Succinate. Succinate semialdehyde + NAD+ + H2O <=> Succinate + NADH + H+ (R00713, EC 1.2.1.16, 1.2.1.24). Catalysed by succinate-semialdehyde dehydrogenase / glutarate-semialdehyde dehydrogenase: RKE57_07190; succinate-semialdehyde dehydrogenase: RKE57_09690.
- Succinate semialdehyde <=> Succinate. Succinate semialdehyde + NADP+ + H2O <=> Succinate + NADPH + H+ (R00714, EC 1.2.1.16, 1.2.1.79). Catalysed by succinate-semialdehyde dehydrogenase / glutarate-semialdehyde dehydrogenase: RKE57_07190; succinate-semialdehyde dehydrogenase: RKE57_09690.
- L-Glutamate <=> L-Glutamine. 2 L-Glutamate + NADP+ <=> L-Glutamine + 2-Oxoglutarate + NADPH + H+ (R00114, EC 1.4.1.13). Catalysed by glutamate synthase (NADPH) large chain: gltB; glutamate synthase (NADPH) small chain: RKE57_00165.
- L-Glutamate <=> 2-Oxoglutarate. L-Glutamate + NAD+ + H2O <=> 2-Oxoglutarate + Ammonia + NADH + H+ (R00243, EC 1.4.1.2). Catalysed by glutamate dehydrogenase: RKE57_13640.
- 2-Oxoglutarate <=> Succinyl-CoA. 2-Oxoglutarate + CoA + NAD+ <=> Succinyl-CoA + CO2 + NADH + H+ (R08549, EC 1.2.1.105). Catalysed by 2-oxoglutarate dehydrogenase E1 component: RKE57_13765; dihydrolipoyl dehydrogenase: RKE57_05905, lpdA; 2-oxoglutarate dehydrogenase E2 component (dihydrolipoamide succinyltransferase): sucB (RKE57_13770).
- 4-Aminobutanoate <=> Succinate semialdehyde. 4-Aminobutanoate + 2-Oxoglutarate <=> Succinate semialdehyde + L-Glutamate (R01648, EC 2.6.1.19). Catalysed by 4-aminobutyrate aminotransferase / (S)-3-amino-2-methylpropionate transaminase / 5-aminovalerate transaminase: RKE57_06325.
- L-Glutamate <=> L-Glutamyl-tRNA(Glu). tRNA(Glu) + L-Glutamate + ATP <=> L-Glutamyl-tRNA(Glu) + Diphosphate + AMP (R05578, EC 6.1.1.17). Catalysed by glutamyl-tRNA synthetase: gltX (RKE57_06460).
- L-Glutamyl-tRNA(Glu) <=> (S)-4-Amino-5-oxopentanoate. L-Glutamyl-tRNA(Glu) + NADPH + H+ <=> (S)-4-Amino-5-oxopentanoate + tRNA(Glu) + NADP+ (R04109, EC 1.2.1.70). Catalysed by glutamyl-tRNA reductase: hemA (RKE57_03500).
- (S)-4-Amino-5-oxopentanoate <=> 5-Aminolevulinate. 5-Aminolevulinate <=> (S)-4-Amino-5-oxopentanoate (R02272, EC 5.4.3.8). Catalysed by glutamate-1-semialdehyde 2,1-aminomutase: hemL (RKE57_17155).
- 5-Aminolevulinate <=> Porphobilinogen. 2 5-Aminolevulinate <=> Porphobilinogen + 2 H2O (R00036, EC 4.2.1.24). Catalysed by porphobilinogen synthase: hemB (RKE57_20130).
- Porphobilinogen <=> Hydroxymethylbilane. 4 Porphobilinogen + H2O <=> Hydroxymethylbilane + 4 Ammonia (R00084, EC 2.5.1.61). Catalysed by hydroxymethylbilane synthase: hemC (RKE57_18390).
- Hydroxymethylbilane <=> Uroporphyrinogen III. Hydroxymethylbilane <=> Uroporphyrinogen III + H2O (R03165, EC 4.2.1.75). Catalysed by uroporphyrinogen-III synthase: RKE57_00450.
- Uroporphyrinogen III <=> Precorrin 2. 2 S-Adenosyl-L-methionine + Uroporphyrinogen III <=> 2 S-Adenosyl-L-homocysteine + Precorrin 2 (R03194, EC 2.1.1.107). Catalysed by uroporphyrin-III C-methyltransferase: RKE57_00445.
- Isocitrate <=> Glyoxylate. Isocitrate <=> Succinate + Glyoxylate (R00479, EC 4.1.3.1). Catalysed by isocitrate/methylisocitrate lyase: aceA.
- Isocitrate <=> 2-Oxoglutarate. Isocitrate + NAD+ <=> 2-Oxoglutarate + CO2 + NADH + H+ (R00709, EC 1.1.1.41). Catalysed by isocitrate dehydrogenase (NAD+): RKE57_04015.
- 3-Phospho-D-glycerate <=> 3-Phosphonooxypyruvate. 3-Phospho-D-glycerate + NAD+ <=> 3-Phosphonooxypyruvate + NADH + H+ (R01513, EC 1.1.1.95). Catalysed by D-3-phosphoglycerate dehydrogenase / 2-oxoglutarate reductase: serA (RKE57_09500).
- D-Fructose 6-phosphate <=> D-Fructose 1,6-bisphosphate. Diphosphate + D-Fructose 6-phosphate <=> Orthophosphate + D-Fructose 1,6-bisphosphate (R00764, EC 2.7.1.90). Catalysed by ATP-dependent phosphofructokinase / diphosphate-dependent phosphofructokinase: RKE57_17235.
- D-Ribose 5-phosphate <=> 5-Phospho-alpha-D-ribose 1-diphosphate. ATP + D-Ribose 5-phosphate <=> AMP + 5-Phospho-alpha-D-ribose 1-diphosphate (R01049, EC 2.7.6.1). Catalysed by ribose-phosphate pyrophosphokinase: RKE57_03525.
- L-Serine <=> 5,10-Methylenetetrahydromethanopterin. L-Serine + 5,6,7,8-Tetrahydromethanopterin <=> 5,10-Methylenetetrahydromethanopterin + Glycine + H2O (R09099, EC 2.1.2.1). Catalysed by glycine hydroxymethyltransferase: glyA.
- 2-Phospho-D-glycerate <=> 3-Phospho-D-glycerate (R01518, EC 5.4.2.11). Catalysed by 2,3-bisphosphoglycerate-dependent phosphoglycerate mutase: gpmA (RKE57_06400).
- alpha-D-Glucose 6-phosphate <=> beta-D-Fructose 6-phosphate (R02740, EC 5.3.1.9). Catalysed by glucose-6-phosphate isomerase: pgi.
- Homogentisate <=> 4-Maleylacetoacetate. Homogentisate + Oxygen <=> 4-Maleylacetoacetate (R02519, EC 1.13.11.5). Catalysed by homogentisate 1,2-dioxygenase: hmgA (RKE57_19400).
- 4-Maleylacetoacetate <=> 4-Fumarylacetoacetate (R03181, EC 5.2.1.2). Catalysed by maleylacetoacetate isomerase: maiA (RKE57_02280).
- 3-Fumarylpyruvate <=> Fumarate + Pyruvate. 3-Fumarylpyruvate + H2O <=> Fumarate + Pyruvate (R01085, EC 3.7.1.20). Catalysed by fumarylpyruvate hydrolase: RKE57_16705.
- Formate <=> CO2. Formate + NAD+ <=> H+ + CO2 + NADH (R00519, EC 1.17.1.9). Catalysed by formate dehydrogenase major subunit: fdnG (RKE57_17015); formate dehydrogenase iron-sulfur subunit: fdxH (RKE57_17020); formate dehydrogenase subunit gamma: RKE57_17025.
- S-(Hydroxymethyl)glutathione <=> S-Formylglutathione. S-(Hydroxymethyl)glutathione + NAD+ <=> S-Formylglutathione + NADH + H+ (R06983, EC 1.1.1.284). Catalysed by S-(hydroxymethyl)glutathione dehydrogenase / alcohol dehydrogenase: RKE57_17660.
- S-Formylglutathione <=> Formate. S-Formylglutathione + H2O <=> Formate + Glutathione (R00527, EC 3.1.2.12). Catalysed by S-formylglutathione hydrolase: fghA (RKE57_17650).
- 3-Hydroxybenzaldehyde <=> 3-Hydroxybenzoate. 3-Hydroxybenzaldehyde + NAD+ + H2O <=> 3-Hydroxybenzoate + NADH + H+ (R07667, EC 1.2.1.28). Catalysed by benzaldehyde dehydrogenase (NAD): RKE57_18190.
- 4-Hydroxybenzaldehyde <=> 4-Hydroxybenzoate. 4-Hydroxybenzaldehyde + NAD+ + H2O <=> 4-Hydroxybenzoate + NADH + H+ (R01293, EC 1.2.1.28). Catalysed by benzaldehyde dehydrogenase (NAD): RKE57_18190.
- D-Gluconic acid <=> 2-Keto-D-gluconic acid. D-Gluconic acid + NADP+ <=> 2-Keto-D-gluconic acid + NADPH + H+ (R01739, EC 1.1.1.215). Catalysed by glyoxylate/hydroxypyruvate/2-ketogluconate reductase: RKE57_14910.
- D-Gluconic acid <=> 2-Keto-D-gluconic acid. D-Gluconic acid + FAD <=> 2-Keto-D-gluconic acid + FADH2 (R01741, EC 1.1.99.3). Catalysed by gluconate 2-dehydrogenase (acceptor) , cytochrome c subunit: RKE57_08020.
- 2-Dehydro-3-deoxy-D-gluconate <=> (4S)-4,6-Dihydroxy-2,5-dioxohexanoate. 2-Dehydro-3-deoxy-D-gluconate + NAD+ <=> (4S)-4,6-Dihydroxy-2,5-dioxohexanoate + NADH + H+ (R01542, EC 1.1.1.127). Catalysed by 2-dehydro-3-deoxy-D-gluconate 5-dehydrogenase: kduD (RKE57_00005).
- L-Aspartate 4-semialdehyde <=> (2S,4S)-4-Hydroxy-2,3,4,5-tetrahydrodipicolinate. L-Aspartate 4-semialdehyde + Pyruvate <=> (2S,4S)-4-Hydroxy-2,3,4,5-tetrahydrodipicolinate + H2O (R10147, EC 4.3.3.7). Catalysed by 4-hydroxy-tetrahydrodipicolinate synthase: dapA (RKE57_08105), RKE57_09205.
- 3-Hydroxypimeloyl-CoA <=> 3-Oxopimeloyl-CoA. 3-Hydroxypimeloyl-CoA + NAD+ <=> 3-Oxopimeloyl-CoA + NADH + H+ (R05305, EC 1.1.1.35). Catalysed by 3-hydroxyacyl-CoA dehydrogenase / enoyl-CoA hydratase / 3-hydroxybutyryl-CoA epimerase: RKE57_15530; 3-hydroxyacyl-CoA dehydrogenase: RKE57_08835.
- 3-Oxopimeloyl-CoA <=> Glutaryl-CoA. 3-Oxopimeloyl-CoA + CoA <=> Glutaryl-CoA + Acetyl-CoA (R05586, EC 2.3.1.16). Catalysed by acetyl-CoA acyltransferase: RKE57_08830.
- Xanthine <=> Urate. Xanthine + NAD+ + H2O <=> Urate + NADH + H+ (R02103, EC 1.17.1.4). Catalysed by xanthine dehydrogenase YagR molybdenum-binding subunit: paoC (RKE57_10670); xanthine dehydrogenase YagS FAD-binding subunit: RKE57_10675; xanthine dehydrogenase YagT iron-sulfur-binding subunit: paoA (RKE57_10680).
- Ammonia <=> L-Glutamine. ATP + L-Glutamate + Ammonia <=> ADP + Orthophosphate + L-Glutamine (R00253, EC 6.3.1.2). Catalysed by glutamine synthetase: glnA (RKE57_00375), RKE57_07160.
- Acrylic acid <=> Acrylamide. Acrylic acid + Ammonia <=> Acrylamide + H2O (R05551, EC 3.5.1.4). Catalysed by amidase: RKE57_03800.
- 3'-Phosphoadenylyl sulfate <=> Adenylyl sulfate. 3'-Phosphoadenylyl sulfate + H2O <=> Adenylyl sulfate + Orthophosphate (R00508, EC 3.1.3.7). Catalysed by 3'(2'), 5'-bisphosphate nucleotidase: cysQ (RKE57_16005).
- O-Succinyl-L-homoserine + Hydrogen sulfide <=> L-Homocysteine + Succinate (R01288, EC 2.5.1.48). Catalysed by cystathionine gamma-synthase: RKE57_15850.
- Thiosulfate <=> Sulfite. Thiosulfate + Cyanide ion <=> Sulfite + Thiocyanate (R01931, EC 2.8.1.1). Catalysed by thiosulfate/3-mercaptopyruvate sulfurtransferase: RKE57_07060.
- D-Glucose 1-phosphate <=> UDP-glucose. UTP + D-Glucose 1-phosphate <=> Diphosphate + UDP-glucose (R00289, EC 2.7.7.9). Catalysed by UTP--glucose-1-phosphate uridylyltransferase: galU (RKE57_08825).
- UDP-glucose <=> UDP-glucuronate. UDP-glucose + H2O + 2 NAD+ <=> UDP-glucuronate + 2 NADH + 2 H+ (R00286, EC 1.1.1.22). Catalysed by UDPglucose 6-dehydrogenase: RKE57_13700, RKE57_19765.
- (R)-Lactate <=> Pyruvate. (R)-Lactate + NAD+ <=> Pyruvate + NADH + H+ (R00704, EC 1.1.1.28). Catalysed by D-lactate dehydrogenase (quinone): dld (RKE57_12510); D-lactate dehydrogenase: RKE57_05655.
- Ethanol <=> Acetaldehyde. Ethanol + NADP+ <=> Acetaldehyde + NADPH + H+ (R00746, EC 1.1.1.2). Catalysed by alcohol dehydrogenase (NADP+): RKE57_17710.
- Ethanol <=> Acetaldehyde. Ethanol + NAD+ <=> Acetaldehyde + NADH + H+ (R00754, EC 1.1.1.1). Catalysed by S-(hydroxymethyl)glutathione dehydrogenase / alcohol dehydrogenase: RKE57_17660; alcohol dehydrogenase, propanol-preferring: adhP (RKE57_21285).
- D-Fructose 1-phosphate <=> Glycerone phosphate. D-Fructose 1-phosphate <=> Glycerone phosphate + D-Glyceraldehyde (R02568, EC 4.1.2.13). Catalysed by fructose-bisphosphate aldolase, class I: RKE57_16775.
- D-Glucose 1-phosphate <=> alpha-D-Glucose. D-Glucose 1-phosphate + H2O <=> alpha-D-Glucose + Orthophosphate (R00947, EC 3.1.3.10). Catalysed by glucose-1-phosphatase: agp (RKE57_06615); glucose-1-phosphatase: RKE57_17165.
- alpha-D-Glucose <=> beta-D-Glucose (R01602, EC 5.1.3.3). Catalysed by aldose 1-epimerase: RKE57_10930.
- beta-D-Glucose <=> beta-D-Glucose 6-phosphate. ATP + beta-D-Glucose <=> ADP + beta-D-Glucose 6-phosphate (R01600, EC 2.7.1.2). Catalysed by glucokinase: glk (RKE57_08215), RKE57_09395, RKE57_17865.
- alpha-D-Glucose <=> alpha-D-Glucose 6-phosphate. ATP + alpha-D-Glucose <=> ADP + alpha-D-Glucose 6-phosphate (R01786, EC 2.7.1.2). Catalysed by glucokinase: glk, RKE57_09395, RKE57_17865.
- D-Glucose 1-phosphate <=> alpha-D-Glucose 6-phosphate (R00959, EC 5.4.2.2). Catalysed by phosphomannomutase / phosphoglucomutase: RKE57_01275, RKE57_02420.
- Butanoyl-CoA <=> Crotonoyl-CoA. Butanoyl-CoA + NAD+ <=> Crotonoyl-CoA + NADH + H+ (R01171, EC 1.3.1.44). Catalysed by enoyl-[acyl-carrier protein] reductase / trans-2-enoyl-CoA reductase (NAD+): RKE57_08665.
- Pyridoxamine <=> Pyridoxal. Pyridoxamine + H2O + Oxygen <=> Pyridoxal + Ammonia + Hydrogen peroxide (R01710, EC 1.4.3.5). Catalysed by pyridoxamine 5'-phosphate oxidase: pdxH (RKE57_15765).
- Pyridoxine <=> Pyridoxal. Pyridoxine + Oxygen <=> Pyridoxal + Hydrogen peroxide (R01711, EC 1.4.3.5). Catalysed by pyridoxamine 5'-phosphate oxidase: pdxH.
- L-Homoserine <=> O-Phospho-L-homoserine. ATP + L-Homoserine <=> ADP + O-Phospho-L-homoserine (R01771, EC 2.7.1.39). Catalysed by homoserine kinase: RKE57_09315.
- O-Phospho-L-homoserine <=> L-Threonine. O-Phospho-L-homoserine + H2O <=> L-Threonine + Orthophosphate (R01466, EC 4.2.3.1). Catalysed by threonine synthase: thrC (RKE57_09320).
- L-Homoserine <=> L-Aspartate 4-semialdehyde. L-Homoserine + NAD+ <=> L-Aspartate 4-semialdehyde + NADH + H+ (R01773, EC 1.1.1.3). Catalysed by homoserine dehydrogenase: RKE57_15845; bifunctional aspartokinase / homoserine dehydrogenase 1: thrA.
- L-Homoserine <=> L-Aspartate 4-semialdehyde. L-Homoserine + NADP+ <=> L-Aspartate 4-semialdehyde + NADPH + H+ (R01775, EC 1.1.1.3). Catalysed by homoserine dehydrogenase: RKE57_15845; bifunctional aspartokinase / homoserine dehydrogenase 1: thrA.
- L-Homoserine <=> O-Succinyl-L-homoserine. Succinyl-CoA + L-Homoserine <=> CoA + O-Succinyl-L-homoserine (R01777, EC 2.3.1.46). Catalysed by homoserine O-acetyltransferase/O-succinyltransferase: RKE57_14160, RKE57_15855.
- N-Succinyl-LL-2,6-diaminoheptanedioate <=> LL-2,6-Diaminoheptanedioate. N-Succinyl-LL-2,6-diaminoheptanedioate + H2O <=> Succinate + LL-2,6-Diaminoheptanedioate (R02734, EC 3.5.1.18). Catalysed by succinyl-diaminopimelate desuccinylase: dapE (RKE57_06825).
- LL-2,6-Diaminoheptanedioate <=> meso-2,6-Diaminoheptanedioate (R02735, EC 5.1.1.7). Catalysed by diaminopimelate epimerase: dapF (RKE57_18120).
- meso-2,6-Diaminoheptanedioate <=> L-Lysine. meso-2,6-Diaminoheptanedioate <=> L-Lysine + CO2 (R00451, EC 4.1.1.20). Catalysed by bifunctional diaminopimelate decarboxylase / aspartate kinase: RKE57_05045.
- D-Fructose <=> D-Fructose 1-phosphate. Protein N(pi)-phospho-L-histidine + D-Fructose <=> Protein histidine + D-Fructose 1-phosphate (R03232, EC 2.7.1.202). Catalysed by fructose PTS system EIIBC or EIIC component: RKE57_10920.
- 3-Hydroxy-3-(4-methylpent-3-en-1-yl)glutaryl-CoA <=> 7-Methyl-3-oxo-6-octenoyl-CoA. 3-Hydroxy-3-(4-methylpent-3-en-1-yl)glutaryl-CoA <=> 7-Methyl-3-oxo-6-octenoyl-CoA + Acetate (R08090, EC 4.1.3.4). Catalysed by hydroxymethylglutaryl-CoA lyase: RKE57_09560.
- 7-Methyl-3-oxo-6-octenoyl-CoA <=> 5-Methylhex-4-enoyl-CoA + Acetyl-CoA. 7-Methyl-3-oxo-6-octenoyl-CoA + CoA <=> 5-Methylhex-4-enoyl-CoA + Acetyl-CoA (R08091, EC 2.3.1.16). Catalysed by acetyl-CoA acyltransferase: RKE57_08830.
- (2E)-5-Methylhexa-2,4-dienoyl-CoA <=> 3-Hydroxy-5-methylhex-4-enoyl-CoA. (2E)-5-Methylhexa-2,4-dienoyl-CoA + H2O <=> 3-Hydroxy-5-methylhex-4-enoyl-CoA (R08093, EC 4.2.1.17). Catalysed by 3-hydroxyacyl-CoA dehydrogenase / enoyl-CoA hydratase / 3-hydroxybutyryl-CoA epimerase: RKE57_15530.
- 3-Hydroxy-5-methylhex-4-enoyl-CoA <=> 5-Methyl-3-oxo-4-hexenoyl-CoA. 3-Hydroxy-5-methylhex-4-enoyl-CoA + NAD+ <=> 5-Methyl-3-oxo-4-hexenoyl-CoA + NADH + H+ (R08094, EC 1.1.1.35). Catalysed by 3-hydroxyacyl-CoA dehydrogenase / enoyl-CoA hydratase / 3-hydroxybutyryl-CoA epimerase: RKE57_15530.
- 5-Methyl-3-oxo-4-hexenoyl-CoA <=> 3-Methylcrotonyl-CoA. 5-Methyl-3-oxo-4-hexenoyl-CoA + CoA <=> 3-Methylcrotonyl-CoA + Acetyl-CoA (R08095, EC 2.3.1.16). Catalysed by acetyl-CoA acyltransferase: RKE57_08830.
- O-Phospho-L-serine <=> 3-Phosphonooxypyruvate. O-Phospho-L-serine + 2-Oxoglutarate <=> 3-Phosphonooxypyruvate + L-Glutamate (R04173, EC 2.6.1.52). Catalysed by phosphoserine aminotransferase: serC (RKE57_13335).
- 2,3,4,5-Tetrahydrodipicolinate <=> (2S,4S)-4-Hydroxy-2,3,4,5-tetrahydrodipicolinate. 2,3,4,5-Tetrahydrodipicolinate + NAD+ + H2O <=> (2S,4S)-4-Hydroxy-2,3,4,5-tetrahydrodipicolinate + NADH + H+ (R04198, EC 1.17.1.8). Catalysed by 4-hydroxy-tetrahydrodipicolinate reductase: RKE57_09610.
- 2,3,4,5-Tetrahydrodipicolinate <=> (2S,4S)-4-Hydroxy-2,3,4,5-tetrahydrodipicolinate. 2,3,4,5-Tetrahydrodipicolinate + NADP+ + H2O <=> (2S,4S)-4-Hydroxy-2,3,4,5-tetrahydrodipicolinate + NADPH + H+ (R04199, EC 1.17.1.8). Catalysed by 4-hydroxy-tetrahydrodipicolinate reductase: RKE57_09610.
- 2,3,4,5-Tetrahydrodipicolinate <=> N-Succinyl-2-L-amino-6-oxoheptanedioate. Succinyl-CoA + 2,3,4,5-Tetrahydrodipicolinate + H2O <=> CoA + N-Succinyl-2-L-amino-6-oxoheptanedioate (R04365, EC 2.3.1.117). Catalysed by 2,3,4,5-tetrahydropyridine-2,6-dicarboxylate N-succinyltransferase: dapD (RKE57_06810).
- N-Succinyl-LL-2,6-diaminoheptanedioate <=> N-Succinyl-2-L-amino-6-oxoheptanedioate. N-Succinyl-LL-2,6-diaminoheptanedioate + 2-Oxoglutarate <=> N-Succinyl-2-L-amino-6-oxoheptanedioate + L-Glutamate (R04475, EC 2.6.1.17). Catalysed by acetylornithine/N-succinyldiaminopimelate aminotransferase: RKE57_17170.
- trans-3-Chloro-2-propene-1-ol <=> trans-3-Chloroallyl aldehyde. trans-3-Chloro-2-propene-1-ol + NAD+ <=> trans-3-Chloroallyl aldehyde + NADH + H+ (R05233, EC 1.1.1.1). Catalysed by S-(hydroxymethyl)glutathione dehydrogenase / alcohol dehydrogenase: RKE57_17660; alcohol dehydrogenase, propanol-preferring: adhP.
- cis-3-Chloro-2-propene-1-ol <=> cis-3-Chloroallyl aldehyde. cis-3-Chloro-2-propene-1-ol + NAD+ <=> cis-3-Chloroallyl aldehyde + NADH + H+ (R05234, EC 1.1.1.1). Catalysed by S-(hydroxymethyl)glutathione dehydrogenase / alcohol dehydrogenase: RKE57_17660; alcohol dehydrogenase, propanol-preferring: adhP.
- Benzoylacetyl-CoA <=> Benzoyl-CoA. Benzoylacetyl-CoA + CoA <=> Benzoyl-CoA + Acetyl-CoA (R05506, EC 2.3.1.16). Catalysed by acetyl-CoA acyltransferase: RKE57_08830.
- Phenylpropanoate <=> cis-3-(Carboxy-ethyl)-3,5-cyclo-hexadiene-1,2-diol. Phenylpropanoate + Oxygen + NADH + H+ <=> cis-3-(Carboxy-ethyl)-3,5-cyclo-hexadiene-1,2-diol + NAD+ (R06782, EC 1.14.12.19). Catalysed by 3-phenylpropionate/trans-cinnamate dioxygenase ferredoxin component: RKE57_04955.
- 1-Hydroxymethylnaphthalene <=> 1-Naphthaldehyde. 1-Hydroxymethylnaphthalene + NAD+ <=> 1-Naphthaldehyde + NADH + H+ (R06917, EC 1.1.1.1). Catalysed by S-(hydroxymethyl)glutathione dehydrogenase / alcohol dehydrogenase: RKE57_17660; alcohol dehydrogenase, propanol-preferring: adhP.
- (2-Naphthyl)methanol <=> 2-Naphthaldehyde. (2-Naphthyl)methanol + NAD+ <=> 2-Naphthaldehyde + NADH + H+ (R06927, EC 1.1.1.1). Catalysed by S-(hydroxymethyl)glutathione dehydrogenase / alcohol dehydrogenase: RKE57_17660; alcohol dehydrogenase, propanol-preferring: adhP.
- 2-Phenylacetamide <=> Phenylacetic acid. 2-Phenylacetamide + H2O <=> Phenylacetic acid + Ammonia (R02540, EC 3.5.1.4). Catalysed by amidase: RKE57_03800.
- Benzamide <=> Benzoate. Benzamide + H2O <=> Benzoate + Ammonia (R05590, EC 3.5.1.4). Catalysed by amidase: RKE57_03800.
- Trinitrotoluene <=> 4-Hydroxylamino-2,6-dinitrotoluene. Trinitrotoluene + 2 NADPH + 2 H+ <=> 4-Hydroxylamino-2,6-dinitrotoluene + 2 NADP+ + H2O (R08014, EC 1.-.-.-). Catalysed by N-ethylmaleimide reductase: RKE57_05890, RKE57_12895, RKE57_17685.
- Trinitrotoluene <=> 4-Hydroxylamino-2,6-dinitrotoluene. Trinitrotoluene + 2 NADH + 2 H+ <=> 4-Hydroxylamino-2,6-dinitrotoluene + 2 NAD+ + H2O (R08017, EC 1.-.-.-). Catalysed by N-ethylmaleimide reductase: RKE57_05890, RKE57_12895, RKE57_17685.
- Trinitrotoluene <=> 2-Hydroxylamino-4,6-dinitrotoluene. Trinitrotoluene + 2 NADH + 2 H+ <=> 2-Hydroxylamino-4,6-dinitrotoluene + 2 NAD+ + H2O (R08042, EC 1.-.-.-). Catalysed by N-ethylmaleimide reductase: RKE57_05890, RKE57_12895, RKE57_17685.
- Links (R)-(+)-Citronellal and Citronellate. (R)-(+)-Citronellal + NAD+ + H2O <=> Citronellate + NADH + H+ (R08087, EC 1.2.1.-). Catalysed by citronellol/citronellal dehydrogenase: RKE57_17190.
- Links (S)-(-)-Citronellal and Citronellate. (S)-(-)-Citronellal + NAD+ + H2O <=> Citronellate + NADH + H+ (R08096, EC 1.2.1.-). Catalysed by citronellol/citronellal dehydrogenase: RKE57_17190.
- (R)-Lactate <=> Methylglyoxal. (R)-Lactate <=> Methylglyoxal + H2O (R09796, EC 4.2.1.130). Catalysed by D-lactate dehydratase / protein deglycase: hchA (RKE57_08455).
- Links beta-Citronellol and (R)-(+)-Citronellal. beta-Citronellol + NAD+ <=> (R)-(+)-Citronellal + NADH + H+ (R10125, EC 1.1.1.-). Catalysed by citronellol/citronellal dehydrogenase: RKE57_17190.
- Links (-)-Citronellol and (S)-(-)-Citronellal. (-)-Citronellol + NAD+ <=> (S)-(-)-Citronellal + NADH + H+ (R10126, EC 1.1.1.-). Catalysed by citronellol/citronellal dehydrogenase: RKE57_17190.
- Methanesulfonic acid <=> Sulfite. Methanesulfonic acid + Reduced FMN + Oxygen <=> FMN + Sulfite + H2O + Formaldehyde (R10206, EC 1.14.14.34, 1.14.14.5). Catalysed by FMN reductase: msuE (RKE57_09030), msuE (RKE57_11075).
- 3,24-Dioxocholest-4-en-26-oyl-CoA <=> 3-Oxochol-4-en-24-oyl-CoA. 3,24-Dioxocholest-4-en-26-oyl-CoA + CoA <=> 3-Oxochol-4-en-24-oyl-CoA + Propanoyl-CoA (R13467, EC 2.3.1.16). Catalysed by acetyl-CoA acyltransferase: RKE57_08830.
- 3,22-Dioxochol-4-en-24-oyl-CoA <=> 3-Oxopregnene-20-carboxyl-CoA. 3,22-Dioxochol-4-en-24-oyl-CoA + CoA <=> 3-Oxopregnene-20-carboxyl-CoA + Acetyl-CoA (R13471, EC 2.3.1.16). Catalysed by acetyl-CoA acyltransferase: RKE57_08830.
- 3-[(3aS,4S,5R,7aS)-5-Hydroxy-7a-methyl-1-oxooctahydro-1H-inden-4-yl]-3-oxopropanoyl-CoA <=> (3aS,4S,5R,7aS)-5-Hydroxy-7a-methyl-1-oxooctahydro-1H-indene-4-carboxyl-CoA + Acetyl-CoA. 3-[(3aS,4S,5R,7aS)-5-Hydroxy-7a-methyl-1-oxooctahydro-1H-inden-4-yl]-3-oxopropanoyl-CoA + CoA <=> (3aS,4S,5R,7aS)-5-Hydroxy-7a-methyl-1-oxooctahydro-1H-indene-4-carboxyl-CoA + Acetyl-CoA (R13479, EC 2.3.1.16). Catalysed by acetyl-CoA acyltransferase: RKE57_08830.
- 9-Carboxy-6-methyl-3,7-dioxononanoyl-CoA <=> 7-Carboxy-4-methyl-5-oxoheptanoyl-CoA. 9-Carboxy-6-methyl-3,7-dioxononanoyl-CoA + CoA <=> 7-Carboxy-4-methyl-5-oxoheptanoyl-CoA + Acetyl-CoA (R13483, EC 2.3.1.16). Catalysed by acetyl-CoA acyltransferase: RKE57_08830.

## Other genes on the map
- kduI (RKE57_21355): 5-dehydro-4-deoxy-D-glucuronate isomerase [K01815; EC 5.3.1.17]

## Modules complete in this genome
- Pentose phosphate pathway (Pentose phosphate cycle) (M00004)
- Pentose phosphate pathway, oxidative phase, glucose-6P => ribulose-5P (M00006)
- Pentose phosphate pathway, non-oxidative phase, fructose-6P => ribose-5P (M00007)
- Entner-Doudoroff pathway, glucose-6P => glyceraldehyde-3P + pyruvate (M00008)
- CAM (Crassulacean acid metabolism), dark (M00168)
- Methylcitrate cycle (M00982)

## Related pathways
- Glycolysis / Gluconeogenesis; Citrate cycle (TCA cycle); Pentose phosphate pathway; Fructose and mannose metabolism; Ascorbate and aldarate metabolism; Purine metabolism; Glycine, serine and threonine metabolism; Lysine biosynthesis; Lysine degradation; Tyrosine metabolism; Phenylalanine metabolism; Chlorocyclohexane and chlorobenzene degradation; Benzoate degradation; Fluorobenzoate degradation; Inositol phosphate metabolism; Pyruvate metabolism; Xylene degradation; Toluene degradation; Chloroalkane and chloroalkene degradation; Naphthalene degradation; Aminobenzoate degradation; Glyoxylate and dicarboxylate metabolism; Nitrotoluene degradation; Styrene degradation; Methane metabolism; Carbon fixation by Calvin cycle; Other carbon fixation pathways; Vitamin B6 metabolism; Nicotinate and nicotinamide metabolism; Pinene, camphor and geraniol degradation; Nitrogen metabolism; Sulfur metabolism; Caprolactam degradation
